One subsystem of gapfilled_cpd00017_c0 (C-CoMP-STC/GEM-mit1002), a genome-scale metabolic model of an organism or community that the file does not name: 12 reactions and 17 genes.
The model file names no subsystems; reactions are grouped by the subsystem or pathway that their identifiers have in BiGG, VMH, KEGG or MetaCyc, so a group may be only a fragment of its pathway.

1. Octanoyl-CoA:oxygen 2-oxidoreductase, EC 1.3.3.6, 1.3.99.-, 1.3.99.13
   FAD + H+ + Octanoyl-CoA <=> FADH2 + (2E)-Octenoyl-CoA  (cytosol)
   Genes: 2137 or 2784 or 1683 or 2233 or 2818 or 81

2. (S)-3-Hydroxybutanoyl-CoA:NAD+ oxidoreductase, EC 1.1.1.211, 1.1.1.35
   NAD + (S)-3-Hydroxybutyryl-CoA <=> NADH + H+ + Acetoacetyl-CoA  (cytosol)
   Genes: 1681 or 1248 or 555 or 1273 or 555 or 2174 or 1681 or 1248 or 2481

3. Acetyl-CoA:acetyl-CoA C-acetyltransferase, EC 2.3.1.9
   2 Acetyl-CoA <=> CoA + Acetoacetyl-CoA  (cytosol)
   Genes: 1607 or 1682 or 554 or 1247 or 1682

4. Lauroyl-CoA:(acceptor) 2,3-oxidoreductase, EC 1.3.3.6, 1.3.99.-, 1.3.99.13
   FAD + H+ + Lauroyl-CoA <=> FADH2 + (2E)-Dodecenoyl-CoA  (cytosol)
   Genes: 2784 or 1683 or 2233 or 2818 or 81

5. Decanoyl-CoA:(acceptor) 2,3-oxidoreductase, EC 1.3.3.6, 1.3.99.-, 1.3.99.13
   FAD + H+ + Decanoyl-CoA <=> FADH2 + (2E)-Decenoyl-CoA  (cytosol)
   Genes: 2137 or 2784 or 1683 or 2233 or 2818 or 81

6. Glutaryl-CoA:(acceptor) 2,3-oxidoreductase (decarboxylating), EC 1.3.99.7
   FAD + H+ + Glutaryl-CoA => CO2 + Crotonyl-CoA + FADH2  (cytosol)
   Genes: 2784 or 1683 or 2233 or 2818 or 81

7. Butanoyl-CoA:oxygen 2-oxidoreductase, EC 1.3.3.6, 1.3.8.1, 1.3.99.-
   Crotonyl-CoA + FADH2 => FAD + H+ + Butyryl-CoA  (cytosol)
   Genes: 2784 or 1683 or 2233 or 2818 or 81 or 702

8. (S)-3-Hydroxybutanoyl-CoA hydro-lyase, EC 4.2.1.-, 4.2.1.17, 4.2.1.55
   (S)-3-Hydroxybutyryl-CoA <=> H2O + Crotonyl-CoA  (cytosol)
   Genes: 1273 or 555 or 2174 or 1681 or 1248 or 2481

9. Tetradecanoyl-CoA:(acceptor) 2,3-oxidoreductase, EC 1.3.3.6, 1.3.99.-, 1.3.99.13
   FAD + H+ + Myristoyl-CoA <=> FADH2 + (2E)-Tetradecenoyl-CoA  (cytosol)
   Genes: 2137 or 2784 or 1683 or 2233 or 2818 or 81

10. (S)-3-Hydroxybutanoyl-CoA 3-epimerase, EC 5.1.2.3
   (S)-3-Hydroxybutyryl-CoA <=> (R)-3-Hydroxybutanoyl-CoA  (cytosol)
   Genes: 1681 or 1248 or 555

11. Palmitoyl-CoA:oxygen 2-oxidoreductase, EC 1.3.3.6, 1.3.8.9, 1.3.99.-
   FAD + H+ + Palmitoyl-CoA <=> FADH2 + (2E)-Hexadecenoyl-CoA  (cytosol)
   Genes: 2137 or 2784 or 1683 or 2233 or 2818 or 81

12. Hexanoyl-CoA:(acceptor) 2,3-oxidoreductase, EC 1.3.3.6, 1.3.8.1, 1.3.99.-
   FAD + H+ + Hexanoyl-CoA <=> FADH2 + (2E)-Hexenoyl-CoA  (cytosol)
   Genes: 2137 or 2784 or 1683 or 2233 or 2818 or 81 or 702

Genes: 2137, 2784, 1683, 2233, 2818, 81, 1681, 1248, 555, 1273, 2174, 2481, 1607, 1682, 554, 1247, 702

Subsystem: Fatty Acid Degradation